One subsystem of ecoli (jotech/gapseq), a genome-scale metabolic model of an organism or community that the file does not name: 5 reactions and 3 genes.

1. GTP 7,8-8,9-dihydrolase (diphosphate-forming), EC 3.5.4.25
   3 H2O + GTP → PPi + 3 H+ + Formate + 2,5-Diamino-6-(5'-phosphoribosylamino)-4-pyrimidineone  (cytosol)
   Genes: NP_415793.1

2. 2-amino-4-hydroxy-6-(D-erythro-1,2,3-trihydroxypropyl)-7,8-dihydropteridine glycolaldehyde-lyase, EC 4.1.2.25
   Dihydroneopterin → Glycolaldehyde + 6-hydroxymethyl dihydropterin  (cytosol)
   Genes: NP_417530.2

3. ATP:2-amino-4-hydroxy-6-hydroxymethyl-7,8-dihydropteridine 6'-pyrophosphotransferase, EC 2.7.6.3
   ATP + 6-hydroxymethyl dihydropterin → H+ + AMP + 2-Amino-4-hydroxy-6-hydroxymethyl-7-8-dihydropteridinediphosphate  (cytosol)
   Genes: NP_414684.1

4. Dihydroneopterin monophosphate dephosphorylase, EC 3.6.1.-
   Phosphate + Dihydroneopterin ⇌ H2O + Dihydroneopterin phosphate  (cytosol)

5. 2-amino-4-hydroxy-6-hydroxymethyldihydropteridine diphosphokinase, EC 2.7.6.3
   ATP + 2-amino-6-[1-hydroxyethyl]-7-methyl-7,8-dihydropterin → 2 H+ + AMP + [1-(2-amino-7-methyl-4-oxo-7,8-dihydro-3H-pteridin-6-yl)]ethyl diphosphate  (cytosol)
   Genes: NP_414684.1

Genes: NP_415793.1, NP_414684.1, NP_417530.2

Subsystem: 6-hydroxymethyl-dihydropterin diphosphate biosynthesis III (Chlamydia)